Cardiolipin Biosynthesis CL(16:1(9Z)/18:4(6Z,9Z,12Z,15Z)/22:6(4Z,7Z,10Z,13Z,16Z,19Z)/18:0) (SMP0210569)

Organism: Homo sapiens
Category: Metabolic

Reactions among these elements
1. Dihydroxyacetone phosphate + NADH => Glycerol 3-phosphate + NAD; catalysed by Glycerol-3-phosphate dehydrogenase [NAD(+)], cytoplasmic (GPD1)
2. LysoPA(16:1(9Z)/0:0) + Stearidonoyl-CoA => Coenzyme A + PA(16:1(9Z)/18:4(6Z,9Z,12Z,15Z)); catalysed by 1-Acyl-sn-glycerol-3-phosphate acyltransferase epsilon

Proteins
Glycerol-3-phosphate dehydrogenase [NAD(+)], cytoplasmic (GPD1, P21695); 1-Acyl-sn-glycerol-3-phosphate acyltransferase epsilon (AGPAT5, Q9NUQ2); Phosphatidate cytidylyltransferase 2 (CDS2, O95674); CDP-diacylglycerol--glycerol-3-phosphate 3-phosphatidyltransferase, mitochondrial (PGS1, Q32NB8); Phosphatidylglycerophosphatase and protein-tyrosine phosphatase 1 (PTPMT1, Q8WUK0); Cardiolipin synthase (CRLS1, Q9UJA2); Glycerol-3-phosphate acyltransferase

Genes in the diagram
GPAM

Metabolites
CDP-DG(22:6(4Z,7Z,10Z,13Z,16Z,19Z)/18:0); Coenzyme A; Cytidine monophosphate; Cytidine triphosphate; Dihydroxyacetone phosphate; Glycerol 3-phosphate; Hydrogen Ion; LysoPA(16:1(9Z)/0:0); NAD; NADH; PA(16:1(9Z)/18:4(6Z,9Z,12Z,15Z)); PG(16:0/16:0); Phosphate; Pyrophosphate; Stearidonoyl-CoA; Water

Description
Cardiolipin (CL) is an important component of the inner mitochondrial membrane where it constitutes about 20% of the total lipid composition. It is essential for the optimal function of numerous enzymes that are involved in mitochondrial energy metabolism (Wikipedia). Cardiolipin biosynthesis occurs mainly in the mitochondria, but there also exists an alternative synthesis route for CDP-diacylglycerol that takes place in the endoplasmic reticulum. This second route may supplement this pathway. All membrane-localized enzymes are coloured dark green in the image. First, dihydroxyacetone phosphate (or glycerone phosphate) from glycolysis is used by the cytosolic enzyme glycerol-3-phosphate dehydrogenase [NAD(+)] to synthesize sn-glycerol 3-phosphate. Second, the mitochondrial outer membrane enzyme glycerol-3-phosphate acyltransferase esterifies an acyl-group to the sn-1 position of sn-glycerol 3-phosphate to form 1-acyl-sn-glycerol 3-phosphate (lysophosphatidic acid or LPA). Third, the enzyme 1-acyl-sn-glycerol-3-phosphate acyltransferase converts LPA into phosphatidic acid (PA or 1,2-diacyl-sn-glycerol 3-phosphate) by esterifying an acyl-group to the sn-2 position of the glycerol backbone. PA is then transferred to the inner mitochondrial membrane to continue cardiolipin synthesis. Fourth, magnesium-dependent phosphatidate cytidylyltransferase catalyzes the conversion of PA into CDP-diacylglycerol. Fifth, CDP-diacylglycerol--glycerol-3-phosphate 3-phosphatidyltransferase synthesizes phosphatidylglycerophosphate (PGP). Sixth, phosphatidylglycerophosphatase and protein-tyrosine phosphatase dephosphorylates PGP to form phosphatidylglycerol (PG). Last, cardiolipin synthase catalyzes the synthesis of cardiolipin by transferring a phosphatidyl group from a second CDP-diacylglycerol to PG. It requires a divalent metal cation cofactor.

References
PMID 16678169, PMID 21173190, PMID 22409430, PMID 18238778, PMID 16460752, PMID 24549054, PMID 7772607, PMID 14702039, PMID 17974005